One subsystem of Path2Models BMID000000142447, a genome-scale metabolic model of Chlamydia trachomatis F/SW4: 17 reactions and 18 genes.
The model assigns no subsystems; reactions are grouped by the KEGG pathway of their KEGG reaction, so a group may be only a fragment of its pathway. Arrows are two-way because the pipeline did not curate directions.

- H2O + D-glyceraldehyde 3-phosphate + L-tryptophan zwitterion <-> L-serine + (1S,2R)-1-C-(indol-3-yl)glycerol 3-phosphate(2-) in the intracellular. L-serine hydro-lyase [adding 1-C-(indol-3-yl)glycerol 3-phosphate; L-tryptophan and glyceraldehyde-3-phosphate-forming] (EC 4.2.1.20), encoded by FSW4_1711 or FSW4_1721 or MetaCyc_GJU4_176_MONOMER. KEGG R02722.
- indole + D-glyceraldehyde 3-phosphate <-> (1S,2R)-1-C-(indol-3-yl)glycerol 3-phosphate(2-) in the intracellular. (1S,2R)-1-C-(indol-3-yl)glycerol 3-phosphate D-glyceraldehyde-3-phosphate-lyase (EC 4.1.2.8, 4.2.1.20), encoded by FSW4_1721 or MetaCyc_GJU4_176_MONOMER. KEGG R02340.
- H(+) + 1-(2-carboxylatophenylamino)-1-deoxy-D-ribulose 5-phosphate(3-) <-> CO(2) + H2O + (1S,2R)-1-C-(indol-3-yl)glycerol 3-phosphate(2-) in the intracellular. 1-(2-Carboxyphenylamino)-1-deoxy-D-ribulose-5-phosphate carboxy-lyase(cyclizing) (EC 4.1.1.48), encoded by MetaCyc_GJU4_345_MONOMER. KEGG R03508.
- H2O + L-tryptophan zwitterion <-> indole + L-serine in the intracellular. L-serine hydro-lyase (adding indole; L-tryptophan-forming) (EC 4.2.1.122, 4.2.1.20), encoded by FSW4_1711 or FSW4_1721 or MetaCyc_GJU4_176_MONOMER. KEGG R00674.
- H2O + D-erythrose 4-phosphate(2-) + phosphoenolpyruvate <-> 7-phospho-2-dehydro-3-deoxy-D-arabino-heptonate + phosphate in the intracellular. Phosphoenolpyruvate:D-erythrose-4-phosphate C-(1-carboxyvinyl)transferase (phosphate hydrolysing, 2-carboxy-2-oxoethyl-forming) (EC 2.5.1.54, 4.1.2.15), encoded by FSW4_3871 or MetaCyc_GJU4_403_MONOMER. KEGG R01826.
- (-)-3-dehydroquinate + phosphate <-> 7-phospho-2-dehydro-3-deoxy-D-arabino-heptonate in the intracellular. 2-Dehydro-3-deoxy-D-arabino-heptonate 7-phosphate phosphate-lyase (cyclyzing) (EC 4.2.3.4, 4.6.1.3), encoded by FSW4_3741 or MetaCyc_GJU4_390_MONOMER. KEGG R03083.
- 3-phosphoshikimate + phosphoenolpyruvate <-> 5-O-(1-carboxylatovinyl)-3-phosphonatoshikimate + phosphate in the intracellular. Phosphoenolpyruvate:3-phosphoshikimate 5-O-(1-carboxyvinyl)-transferase (EC 2.5.1.19), encoded by FSW4_3711 or MetaCyc_GJU4_387_MONOMER. KEGG R03460.
- chorismate(2-) + phosphate <-> 5-O-(1-carboxylatovinyl)-3-phosphonatoshikimate in the intracellular. 5-O-(1-Carboxyvinyl)-3-phosphoshikimate phosphate-lyase (chorismate-forming) (EC 4.2.3.5), encoded by FSW4_3731 or MetaCyc_GJU4_389_MONOMER. KEGG R01714.
- H(+) + 3-phosphoshikimate + ADP <-> ATP + shikimate in the intracellular. ATP:shikimate 3-phosphotransferase (EC 2.7.1.71), encoded by FSW4_3721 or MetaCyc_GJU4_388_MONOMER. KEGG R02412.
- H(+) + NADPH + 3-Dehydroshikimate <-> NADP(+) + shikimate in the intracellular. Shikimate:NADP+ 3-oxidoreductase (EC 1.1.1.25, 1.1.1.282), encoded by FSW4_3751 or MetaCyc_GJU4_391_MONOMER. KEGG R02413.
- 3-Dehydroshikimate + pyrroloquinoline quinol(3-) <-> pyrroloquinoline quinone + shikimate in the intracellular. Shikimate:pyrroloquinoline-quinone 3-oxidoreductase (EC 1.1.5.8, 1.1.99.25), encoded by FSW4_3751. KEGG R02415.
- H(+) + NADH(2-) + 3-Dehydroshikimate <-> shikimate + NAD(+) in the intracellular. shikimate:NAD+ 3-oxidoreductase (EC 1.1.1.-, 1.1.1.25, 1.1.1.282), encoded by FSW4_3751. KEGG R06847.
- H2O + 3-Dehydroshikimate <-> (-)-3-dehydroquinate in the intracellular. 3-Dehydroquinate hydro-lyase (EC 4.2.1.10), encoded by FSW4_3751 or MetaCyc_GJU4_391_MONOMER. KEGG R03084.
- anthranilate + 5-phosphoribosyl diphosphate <-> diphosphate(3-) + N-(5-phosphonato-beta-D-ribosyl)anthranilate in the intracellular. N-(5-Phospho-D-ribosyl)anthranilate:pyrophosphate phosphoribosyl-transferase (EC 2.4.2.18), no gene assigned. KEGG R01073.
- N-(5-phosphonato-beta-D-ribosyl)anthranilate <-> 1-(2-carboxylatophenylamino)-1-deoxy-D-ribulose 5-phosphate(3-) in the intracellular. N-(5-Phospho-beta-D-ribosyl)anthranilate ketol-isomerase (EC 5.3.1.24), encoded by FSW4_3301 or MetaCyc_GJU4_345_MONOMER. KEGG R03509.
- 2-oxoglutarate + L-phenylalanine <-> keto-phenylpyruvate + L-glutamate in the intracellular. L-Phenylalanine:2-oxoglutarate aminotransferase (EC 2.6.1.1, 2.6.1.24, 2.6.1.42, 2.6.1.5, 2.6.1.57, 2.6.1.58, 2.6.1.60, 2.6.1.7, 2.6.1.9), encoded by MetaCyc_GJU4_672_MONOMER. KEGG R00694.
- H(+) + anthranilate + pyruvate + L-glutamate <-> chorismate(2-) + L-glutamine zwitterion in the intracellular. Chorismate pyruvate-lyase (amino-accepting) (EC 4.1.3.27), no gene assigned. KEGG R00986.

Subsystem: Phenylalanine, tyrosine and tryptophan biosynthesis